One subsystem of blankName (saracardoso/Metabolic_Models), a genome-scale metabolic model of Homo sapiens: 56 reactions and 3 genes.

reaction | equation | compartment | EC | gene rule | PMID
MAR02591 | CoA + O-acetylcarnitine => acetyl-CoA + L-carnitine | cytosol | 2.3.1.21 | CPT1A or CPT1C or CPT1B | 14598172, 2351134, 6361812, 8132483 Closed in the default model.
MAR00159 | butyryl-CoA + L-carnitine => CoA + O-butanoylcarnitine | cytosol | 2.3.1.21 | CPT1A or CPT1C or CPT1B | 12133002, 4475632, 5810070 Closed in the default model.
MAR02599 | CoA + malonyl-carnitin <=> L-carnitine + malonyl-CoA | cytosol | 2.3.1.21 | CPT1A or CPT1C or CPT1B | 1735445, 1988962, 2355017, 6361812, 7892212
MAR02602 | CoA + dodecanoylcarnitine <=> lauroyl-CoA + L-carnitine | cytosol | 2.3.1.21 | CPT1A or CPT1C or CPT1B | -
MAR02605 | CoA + tridecanoylcarnitine <=> L-carnitine + tridecanoyl-CoA | cytosol | 2.3.1.21 | CPT1A or CPT1C or CPT1B | -
MAR02608 | CoA + tetradecanoylcarnitine <=> L-carnitine + myristoyl-CoA | cytosol | 2.3.1.21 | CPT1A or CPT1C or CPT1B | -
MAR02611 | (9E)-tetradecenoyl-CoA + L-carnitine <=> CoA + tetradecenoylcarnitine(5) | cytosol | 2.3.1.21 | CPT1A or CPT1C or CPT1B | -
MAR02614 | (7Z)-tetradecenoyl-CoA + L-carnitine <=> CoA + tetradecenoylcarnitine(7) | cytosol | 2.3.1.21 | CPT1A or CPT1C or CPT1B | -
MAR02620 | 5-tetradecenoyl-CoA + L-carnitine <=> CoA + tetradecenoylcarnitine(9) | cytosol | 2.3.1.21 | CPT1A or CPT1C or CPT1B | -
MAR02623 | CoA + pentadecanoylcarnitine <=> L-carnitine + pentadecanoyl-CoA | cytosol | 2.3.1.21 | CPT1A or CPT1C or CPT1B | -
MAR02633 | 7-hexadecenoyl-CoA + L-carnitine => CoA + hexadecenoylcarnitine(9) | cytosol | 2.3.1.21 | CPT1A or CPT1C or CPT1B | - Closed in the default model.
MAR02642 | CoA + heptadecanoylcarnitine <=> heptadecanoyl-CoA + L-carnitine | cytosol | 2.3.1.21 | CPT1A or CPT1C or CPT1B | -
MAR02648 | (10Z)-heptadecenoyl-CoA + L-carnitine <=> CoA + heptadecenoylcarnitine(7) | cytosol | 2.3.1.21 | CPT1A or CPT1C or CPT1B | -
MAR02651 | 9-heptadecenoyl-CoA + L-carnitine <=> CoA + heptadecenoylcarnitine(8) | cytosol | 2.3.1.21 | CPT1A or CPT1C or CPT1B | -
MAR02657 | (13Z)-octadecenoyl-CoA + L-carnitine => CoA + octadecenoylcarnitine(5) | cytosol | 2.3.1.21 | CPT1A or CPT1C or CPT1B | - Closed in the default model.
MAR02660 | CoA + octadecenoylcarnitine(7) <=> cis-vaccenoyl-CoA + L-carnitine | cytosol | 2.3.1.21 | CPT1A or CPT1C or CPT1B | -
MAR02663 | CoA + L-oleoylcarnitine <=> L-carnitine + oleoyl-CoA | cytosol | 2.3.1.21 | CPT1A or CPT1C or CPT1B | 1735445, 1988962, 2355017, 6361812, 7892212
MAR02666 | (9E)-octadecenoyl-CoA + L-carnitine => (9E)-octadecenoylcarnitine + CoA | cytosol | 2.3.1.21 | CPT1A or CPT1C or CPT1B | - Closed in the default model.
MAR02669 | (7Z)-octadecenoyl-CoA + L-carnitine <=> CoA + octadecenoylcarnitine(11) | cytosol | 2.3.1.21 | CPT1A or CPT1C or CPT1B | -
MAR02672 | (6Z,9Z)-octadecadienoyl-CoA + L-carnitine <=> (6Z,9Z)-octadecadienoylcarnitine + CoA | cytosol | 2.3.1.21 | CPT1A or CPT1C or CPT1B | -
MAR02675 | CoA + nonadecanoylcarnitine <=> L-carnitine + nonadecanoyl-CoA | cytosol | 2.3.1.21 | CPT1A or CPT1C or CPT1B | -
MAR02678 | CoA + eicosanoylcarnitine <=> eicosanoyl-CoA + L-carnitine | cytosol | 2.3.1.21 | CPT1A or CPT1C or CPT1B | -
MAR02681 | (13Z)-eicosenoyl-CoA + L-carnitine <=> CoA + eicosenoylcarnitine(7) | cytosol | 2.3.1.21 | CPT1A or CPT1C or CPT1B | -
MAR02684 | (11Z)-eicosenoyl-CoA + L-carnitine <=> CoA + eicosenoylcarnitine(9) | cytosol | 2.3.1.21 | CPT1A or CPT1C or CPT1B | -
MAR02687 | 9-eicosenoyl-CoA + L-carnitine <=> CoA + eicosenoylcarnitine(11) | cytosol | 2.3.1.21 | CPT1A or CPT1C or CPT1B | -
MAR02690 | (8Z,11Z)-eicosadienoyl-CoA + L-carnitine <=> (8Z,11Z)-eicosadienoylcarnitine + CoA | cytosol | 2.3.1.21 | CPT1A or CPT1C or CPT1B | -
MAR02693 | (5Z,8Z,11Z)-eicosatrienoyl-CoA + L-carnitine <=> (5Z,8Z,11Z)-eicosatrienoylcarnitine + CoA | cytosol | 2.3.1.21 | CPT1A or CPT1C or CPT1B | -
MAR02699 | CoA + heneicosanoylcarnitine <=> heneicosanoyl-CoA + L-carnitine | cytosol | 2.3.1.21 | CPT1A or CPT1C or CPT1B | -
MAR02702 | CoA + docosanoylcarnitine <=> docosanoyl-CoA + L-carnitine | cytosol | 2.3.1.21 | CPT1A or CPT1C or CPT1B | -
MAR02705 | (13Z)-docosenoyl-CoA + L-carnitine <=> CoA + docosenoylcarnitine | cytosol | 2.3.1.21 | CPT1A or CPT1C or CPT1B | -
MAR02708 | (11Z)-docosenoyl-CoA + L-carnitine <=> CoA + docosenoylcarnitine(11) | cytosol | 2.3.1.21 | CPT1A or CPT1C or CPT1B | -
MAR02711 | CoA + octadecatrienoylcarnitine <=> L-carnitine + linolenoyl-CoA | cytosol | 2.3.1.21 | CPT1A or CPT1C or CPT1B | -
MAR02714 | (6Z,9Z,12Z,15Z)-octadecatetraenoyl-CoA + L-carnitine <=> (6Z,9Z,12Z,15Z)-octadecatetraenoylcarnitine + CoA | cytosol | 2.3.1.21 | CPT1A or CPT1C or CPT1B | -
MAR02717 | (8Z,11Z,14Z,17Z)-eicosatetraenoyl-CoA + L-carnitine <=> (8Z,11Z,14Z,17Z)-eicosatetraenoylcarnitine + CoA | cytosol | 2.3.1.21 | CPT1A or CPT1C or CPT1B | -
MAR02720 | (5Z,8Z,11Z,14Z,17Z)-eicosapentaenoyl-CoA + L-carnitine <=> (5Z,8Z,11Z,14Z,17Z)-eicosapentaenoylcarnitine + CoA | cytosol | 2.3.1.21 | CPT1A or CPT1C or CPT1B | -
MAR02726 | (7Z,10Z,13Z,16Z,19Z)-docosapentaenoyl-CoA + L-carnitine <=> (7Z,10Z,13Z,16Z,19Z)-docosapentaenoylcarnitine + CoA | cytosol | 2.3.1.21 | CPT1A or CPT1C or CPT1B | -
MAR02730 | (4Z,7Z,10Z,13Z,16Z,19Z)-docosahexaenoyl-CoA + L-carnitine <=> CoA + docosahexaenoylcarnitine | cytosol | 2.3.1.21 | CPT1A or CPT1C or CPT1B | -
MAR02733 | (11Z,14Z,17Z)-eicosatrienoyl-CoA + L-carnitine <=> (11Z,14Z,17Z)-eicosatrienoylcarnitine + CoA | cytosol | 2.3.1.21 | CPT1A or CPT1C or CPT1B | -
MAR02736 | 13,16,19-docosatrienoyl-CoA + L-carnitine <=> 13,16,19-docosatrienoylcarnitine + CoA | cytosol | 2.3.1.21 | CPT1A or CPT1C or CPT1B | -
MAR02739 | 10,13,16,19-docosatetraenoyl-CoA + L-carnitine <=> 10,13,16,19-docosatetraenoylcarnitine + CoA | cytosol | 2.3.1.21 | CPT1A or CPT1C or CPT1B | -
MAR02742 | CoA + linoleic-carnitine <=> L-carnitine + linoleoyl-CoA | cytosol | 2.3.1.21 | CPT1A or CPT1C or CPT1B | 1735445, 1988962, 2355017, 6361812, 7892212
MAR02746 | CoA + gamma-linolenoylcarnitine <=> gamma-linolenoyl-CoA + L-carnitine | cytosol | 2.3.1.21 | CPT1A or CPT1C or CPT1B | -
MAR02752 | CoA + eicosatrienoylcarnitine <=> dihomo-gamma-linolenoyl-CoA + L-carnitine | cytosol | 2.3.1.21 | CPT1A or CPT1C or CPT1B | -
MAR02755 | arachidonyl-carnitine + CoA <=> arachidonyl-CoA + L-carnitine | cytosol | 2.3.1.21 | CPT1A or CPT1C or CPT1B | 1735445, 1988962, 2355017, 6361812, 7892212
MAR02759 | (7Z,10Z,13Z,16Z)-docosatetraenoyl-CoA + L-carnitine <=> CoA + ocosatetraenoylcarnitine | cytosol | 2.3.1.21 | CPT1A or CPT1C or CPT1B | -
MAR02762 | (4Z,7Z,10Z,13Z,16Z)-docosapentaenoyl-CoA + L-carnitine <=> (4Z,7Z,10Z,13Z,16Z)-docosapentaenoylcarnitine + CoA | cytosol | 2.3.1.21 | CPT1A or CPT1C or CPT1B | -
MAR02768 | (11Z,14Z)-eicosadienoyl-CoA + L-carnitine <=> CoA + eicosadienoylcarnitine | cytosol | 2.3.1.21 | CPT1A or CPT1C or CPT1B | -
MAR02771 | (13Z,16Z)-docosadienoyl-CoA + L-carnitine <=> (13Z,16Z)-docosadienoylcarnitine + CoA + H+ | cytosol | 2.3.1.21 | CPT1A or CPT1C or CPT1B | -
MAR02774 | 10,13,16-docosatrienoyl-CoA + L-carnitine <=> 10,13,16-docosatrienoylcarnitine + CoA | cytosol | 2.3.1.21 | CPT1A or CPT1C or CPT1B | -
MAR02877 | 12,15,18,21-tetracosatetraenoyl-CoA + L-carnitine <=> 12,15,18,21-tetracosatetraenoylcarnitine + CoA | cytosol | 2.3.1.21 | CPT1A or CPT1C or CPT1B | -
MAR03521 | 4(R),8-dimethyl-nonanoyl-CoA + L-carnitine <=> 4,8-dimethylnonanoylcarnitine + CoA | cytosol | - | - | -
MAR02594 | CoA + O-propanoylcarnitine => L-carnitine + propanoyl-CoA | cytosol | 2.3.1.21 | CPT1A or CPT1C or CPT1B | 12133002, 4475632, 5810070 Closed in the default model.
MAR02626 | CoA + L-palmitoylcarnitine => L-carnitine + palmitoyl-CoA | cytosol | 2.3.1.21 | CPT1A or CPT1C or CPT1B | 1735445, 1988962, 2355017, 6361812, 7892212, 14517221, 9691089, 11790793, 14711372, 11356169, 9344464 Closed in the default model.
MAR02636 | CoA + palmitoleoyl-carnitine => L-carnitine + palmitoleoyl-CoA | cytosol | 2.3.1.21 | CPT1A or CPT1C or CPT1B | 1735445, 1988962, 2355017, 6361812, 7892212 Closed in the default model.
MAR02654 | CoA + stearoylcarnitine => L-carnitine + stearoyl-CoA | cytosol | 2.3.1.21 | CPT1A or CPT1C or CPT1B | - Closed in the default model.
MAR03032 | CoA + L-octanoylcarnitine => L-carnitine + octanoyl-CoA | cytosol | 2.3.1.21 | CPT1A or CPT1C or CPT1B | 1735445, 1988962, 2355017, 6361812, 7892212 Closed in the default model.

Subsystem: Carnitine shuttle (cytosolic)